KBase model GCF_000230555.1: Fatty acid biosynthesis
Organism: Pelagibacterium halotolerans B2
29 reactions and 23 genes.
The model file names no subsystems; reactions are grouped by the subsystem or pathway that their identifiers have in BiGG, VMH, KEGG or MetaCyc, so a group may be only a fragment of its pathway.

reaction | equation | compartment | EC | gene rule | PMID
rxn06672_c0: biotin-carboxyl-carrier-protein:carbon-dioxide ligase (ADP-forming) | ATP + H2CO3 + Holo-[carboxylase] <=> ADP + Phosphate + H+ + Carboxybiotin-carboxyl-carrier protein | cytosol | 6.3.4.14 | KKY_RS07520 and KKY_RS07525 | -
rxn05324_c0: Dodecanoyl-[acyl-carrier protein]:malonyl-CoA C-acyltransferase(decarboxylating, oxoacyl- and enoyl-reducing) | NADH + 2 H+ + (2E)-Dodecenoyl-[acp] => NAD + Dodecanoyl-ACP | cytosol | 1.3.1.9, 2.3.1.86 | KKY_RS02790 | -
rxn05345_c0: dodecanoyl-[acyl-carrier-protein]:malonyl-[acyl-carrier-protein] C-acyltransferase (decarboxylating) | Dodecanoyl-ACP + Malonyl-acyl-carrierprotein- => CO2 + 3-oxotetradecanoyl-acp + ACP | cytosol | 2.3.1.179, 2.3.1.180, 2.3.1.41 | (KKY_RS04895 and KKY_RS05455 and KKY_RS08920) or KKY_RS16705 | -
rxn05342_c0: (3R)-3-Hydroxytetradecanoyl-[acyl-carrier-protein]:NADP+ oxidoreductase | NADP + HMA <=> NADPH + 3-oxotetradecanoyl-acp | cytosol | 1.1.1.100, 2.3.1.85, 2.3.1.86 | KKY_RS04885 and KKY_RS12200 and KKY_RS04965 and KKY_RS05915 and KKY_RS12500 and KKY_RS07855 and KKY_RS11525 and KKY_RS09585 and KKY_RS19275 and KKY_RS18775 and KKY_RS18215 and KKY_RS18730 | -
rxn05458_c0: [Acyl-carrier-protein] acetyltransferase | CoA + H+ + hexadecanoyl-acp <=> Palmitoyl-CoA + ACP | cytosol | - | KKY_RS04880 | -
rxn05465_c0: Malonyl-CoA:[acyl-carrier-protein] S-malonyltransferase | H+ + Malonyl-CoA + ACP <=> CoA + Malonyl-acyl-carrierprotein- | cytosol | 2.3.1.39, 2.3.1.85, 2.3.1.86 | KKY_RS04880 | -
rxn05346_c0: butyryl-[acyl-carrier protein]:malonyl-[acyl-carrier-protein] C-acyltransferase (decarboxylating) | Butyryl-ACP + Malonyl-acyl-carrierprotein- => CO2 + 3-Oxohexanoyl-[acp] + ACP | cytosol | 2.3.1.179, 2.3.1.180, 2.3.1.41 | (KKY_RS05455 and KKY_RS08920 and KKY_RS04895) or KKY_RS16705 | -
rxn05337_c0: (3R)-3-Hydroxyhexanoyl-[acyl-carrier-protein]:NADP+ oxidoreductase | NADP + D-3-Hydroxyhexanoyl-[acp] <=> NADPH + 3-Oxohexanoyl-[acp] | cytosol | 1.1.1.100, 2.3.1.85, 2.3.1.86 | KKY_RS04885 and KKY_RS12200 and KKY_RS05915 and KKY_RS04965 and KKY_RS12500 and KKY_RS09585 and KKY_RS19275 and KKY_RS07855 and KKY_RS11525 and KKY_RS18775 and KKY_RS18215 and KKY_RS18730 | -
rxn05349_c0: acetyl-CoA:[acyl-carrier-protein] S-acetyltransferase | Acetyl-CoA + ACP <=> CoA + Acetyl-ACP | cytosol | 2.3.1.179, 2.3.1.180, 2.3.1.38 | KKY_RS05455 and KKY_RS08920 and KKY_RS04895 | -
rxn05347_c0: Acyl-[acyl-carrier-protein]:malonyl-[acyl-carrier-protein] C-acyltransferase (decarboxylating) | Malonyl-acyl-carrierprotein- + Acetyl-ACP => CO2 + Acetoacetyl-ACP + ACP | cytosol | 2.3.1.179, 2.3.1.180, 2.3.1.41 | (KKY_RS05455 and KKY_RS08920 and KKY_RS04895) or KKY_RS16705 | -
rxn05339_c0: (3R)-3-Hydroxybutanoyl-[acyl-carrier protein]:NADP+ oxidoreductase | NADP + (R)-3-Hydroxybutanoyl-[acyl-carrier protein] <=> NADPH + Acetoacetyl-ACP | cytosol | 1.1.1.100, 2.3.1.85, 2.3.1.86 | KKY_RS04885 and KKY_RS12200 and KKY_RS05915 and KKY_RS04965 and KKY_RS12500 and KKY_RS09585 and KKY_RS19275 and KKY_RS07855 and KKY_RS11525 and KKY_RS18775 and KKY_RS18215 and KKY_RS18730 | -
rxn09436_c0: fatty-acyl-ACP synthase (n-C14:0ACP), mitochondrial | H2O + 2 NADP + CO2 + Myristoyl-ACP + ACP => 2 NADPH + 2 H+ + Dodecanoyl-ACP + Malonyl-acyl-carrierprotein- | cytosol | - | - | -
rxn05350_c0: hexanoyl-[acyl-carrier protein]:malonyl-[acyl-carrier-protein] C-acyltransferase (decarboxylating) | H+ + Hexanoyl-ACP + Malonyl-acyl-carrierprotein- => CO2 + 3-oxooctanoyl-acp + ACP | cytosol | 2.3.1.179, 2.3.1.180, 2.3.1.41 | (KKY_RS04895 and KKY_RS05455 and KKY_RS08920) or KKY_RS16705 | -
rxn05341_c0: (3R)-3-Hydroxyoctanoyl-[acyl-carrier-protein]:NADP+ oxidoreductase | NADP + (R)-3-Hydroxyoctanoyl-[acyl-carrier protein] <=> NADPH + H+ + 3-oxooctanoyl-acp | cytosol | 1.1.1.100, 2.3.1.85, 2.3.1.86 | KKY_RS04885 and KKY_RS12200 and KKY_RS05915 and KKY_RS04965 and KKY_RS12500 and KKY_RS09585 and KKY_RS19275 and KKY_RS07855 and KKY_RS11525 and KKY_RS18775 and KKY_RS18215 and KKY_RS18730 | -
rxn05348_c0: Decanoyl-[acyl-carrier protein]:malonyl-[acyl-carrier-protein] C-acyltransferase (decarboxylating) | Decanoyl-ACP + Malonyl-acyl-carrierprotein- => CO2 + 3-oxododecanoyl-acp + ACP | cytosol | 2.3.1.179, 2.3.1.180, 2.3.1.41 | (KKY_RS05455 and KKY_RS08920 and KKY_RS04895) or KKY_RS16705 | -
rxn05340_c0: (3R)-3-Hydroxydodecanoyl-[acyl-carrier-protein]:NADP+ oxidoreductase | NADP + D-3-Hydroxydodecanoyl-[acp] <=> NADPH + 3-oxododecanoyl-acp | cytosol | 1.1.1.100, 2.3.1.85, 2.3.1.86 | KKY_RS04885 and KKY_RS12200 and KKY_RS04965 and KKY_RS05915 and KKY_RS12500 and KKY_RS07855 and KKY_RS11525 and KKY_RS19275 and KKY_RS09585 and KKY_RS18775 and KKY_RS18215 and KKY_RS18730 | -
rxn05344_c0: Tetradecanoyl-[acyl-carrier protein]:malonyl-[acyl-carrier-protein] C-acyltransferase (decarboxylating) | Myristoyl-ACP + Malonyl-acyl-carrierprotein- => CO2 + 3-oxohexadecanoyl-acp + ACP | cytosol | 2.3.1.179, 2.3.1.180, 2.3.1.41 | (KKY_RS04895 and KKY_RS05455 and KKY_RS08920) or KKY_RS16705 | -
rxn05336_c0: (3R)-3-Hydroxypalmitoyl-[acyl-carrier-protein]:NADP+ oxidoreductase | NADP + R-3-hydroxypalmitoyl-acyl-carrierprotein- <=> NADPH + 3-oxohexadecanoyl-acp | cytosol | 1.1.1.100, 2.3.1.85, 2.3.1.86 | KKY_RS04885 and KKY_RS12200 and KKY_RS04965 and KKY_RS05915 and KKY_RS12500 and KKY_RS07855 and KKY_RS11525 and KKY_RS19275 and KKY_RS09585 and KKY_RS18775 and KKY_RS18215 and KKY_RS18730 | -
rxn05343_c0: Octanoyl-[acyl-carrier protein]:malonyl-[acyl-carrier-protein] C-acyltransferase (decarboxylating) | Octanoyl-ACP + Malonyl-acyl-carrierprotein- => CO2 + 3-oxodecanoyl-acp + ACP | cytosol | 2.3.1.179, 2.3.1.180, 2.3.1.41 | (KKY_RS04895 and KKY_RS05455 and KKY_RS08920) or KKY_RS16705 | -
rxn05338_c0: (3R)-3-Hydroxydecanoyl-[acyl-carrier-protein]:NADP+ oxidoreductase | NADP + (R)-3-Hydroxydecanoyl-[acyl-carrier protein] <=> NADPH + H+ + 3-oxodecanoyl-acp | cytosol | 1.1.1.100, 2.3.1.85, 2.3.1.86 | KKY_RS04885 and KKY_RS12200 and KKY_RS04965 and KKY_RS05915 and KKY_RS12500 and KKY_RS07855 and KKY_RS11525 and KKY_RS09585 and KKY_RS19275 and KKY_RS18775 and KKY_RS18215 and KKY_RS18730 | -
rxn05327_c0: Decanoyl-[acyl-carrier protein]:malonyl-CoA C-acyltransferase(decarboxylating, oxoacyl- and enoyl-reducing) | NADH + 2 H+ + (2E)-Decenoyl-[acp] => NAD + Decanoyl-ACP | cytosol | 1.3.1.9, 2.3.1.86 | KKY_RS02790 | -
rxn05322_c0: Butyryl-[acyl-carrier protein]:malonyl-CoA C-acyltransferase(decarboxylating, oxoacyl- and enoyl-reducing) | NADH + 2 H+ + But-2-enoyl-[acyl-carrier protein] => NAD + Butyryl-ACP | cytosol | 1.3.1.9, 2.3.1.86 | KKY_RS02790 | -
rxn07579_c0: rxn07579 | NADH + H+ + (2E)-Octadecenoyl-[acp] <=> NAD + Stearoyl-[acyl-carrier protein] | cytosol | 1.3.1.-, 1.3.1.9 | KKY_RS02790 | -
rxn09450_c0: fatty-acid--CoA ligase (hexadecenoate), peroxisomal | ATP + CoA + hexadecenoate => PPi + AMP + Hexadecenoyl-CoA | cytosol | - | KKY_RS00745 and KKY_RS12295 and KKY_RS13035 | -
rxn05325_c0: Octanoyl-[acyl-carrier protein]:malonyl-CoA C-acyltransferase(decarboxylating, oxoacyl- and enoyl-reducing) | NADH + H+ + (2E)-Octenoyl-[acp] => NAD + Octanoyl-ACP | cytosol | 1.3.1.9, 2.3.1.86 | KKY_RS02790 | -
rxn00947_c0: Palmitate:CoA ligase (AMP-forming) | ATP + CoA + Palmitate => PPi + AMP + H+ + Palmitoyl-CoA | cytosol | 6.2.1.3 | KKY_RS00745 and KKY_RS12295 and KKY_RS13035 | -
rxn05328_c0: Hexadecanoyl-[acyl-carrier protein]:malonyl-CoA C-acyltransferase(decarboxylating, oxoacyl- and enoyl-reducing) | NADH + H+ + (2E)-Hexadecenoyl-[acp] => NAD + hexadecanoyl-acp | cytosol | 1.3.1.9, 2.3.1.86 | KKY_RS02790 | -
rxn05323_c0: Tetradecanoyl-[acyl-carrier protein]:malonyl-CoA C-acyltransferase(decarboxylating, oxoacyl- and enoyl-reducing) | NADH + 2 H+ + (2E)-Tetradecenoyl-[acp] => NAD + Myristoyl-ACP | cytosol | 1.3.1.9, 2.3.1.86 | KKY_RS02790 | -
rxn05326_c0: Hexanoyl-[acyl-carrier protein]:malonyl-CoA C-acyltransferase(decarboxylating, oxoacyl- and enoyl-reducing) | NADH + H+ + (2E)-Hexenoyl-[acp] => NAD + Hexanoyl-ACP | cytosol | 1.3.1.9, 2.3.1.86 | KKY_RS02790 | -

Genes: KKY_RS05455, KKY_RS08920, KKY_RS04895, KKY_RS16705, KKY_RS07520, KKY_RS07525, KKY_RS02790, KKY_RS04880, KKY_RS04885, KKY_RS12200, KKY_RS04965, KKY_RS05915, KKY_RS12500, KKY_RS07855, KKY_RS11525, KKY_RS19275, KKY_RS09585, KKY_RS18775, KKY_RS18215, KKY_RS18730, KKY_RS00745, KKY_RS12295, KKY_RS13035